A KEGG organism pathway
Organism: Cereibacter sphaeroides ATCC 17029 (Prokaryotes > Bacteria > Alphaproteobacteria > Cereibacter)
Projected from a reference pathway through KEGG orthologs, so not all of it need apply to this organism.

Reaction sequence 1 (genes listed for only part of it)
1) Geranylgeranyl diphosphate => Prephytoene diphosphate. 2 Geranylgeranyl diphosphate <=> Diphosphate + Prephytoene diphosphate (R02065, EC 2.5.1.32). Catalysed by 15-cis-phytoene synthase: Rsph17029_1913.
2) Prephytoene diphosphate => 15-cis-Phytoene. Prephytoene diphosphate <=> Diphosphate + 15-cis-Phytoene (R04218, EC 2.5.1.32). Catalysed by 15-cis-phytoene synthase: Rsph17029_1913.
3) 15-cis-Phytoene => 15,9'-dicis-Phytofluene. Reaction R09653. No gene is listed for this step.
4) 15,9'-dicis-Phytofluene => 9,15,9'-tricis-zeta-Carotene. Reaction R09654. No gene is listed for this step.
5) 9,15,9'-tricis-zeta-Carotene => 9,9'-dicis-zeta-Carotene. Reaction R09655. No gene is listed for this step.
6) 9,9'-dicis-zeta-Carotene => 7,9,9'-tricis-Neurosporene. Reaction R09656. No gene is listed for this step.
7) 7,9,9'-tricis-Neurosporene => 7,9,7',9'-tetracis-Lycopene. Reaction R09658. No gene is listed for this step.
8) 7,9,7',9'-tetracis-Lycopene => Lycopene. Reaction R07512. No gene is listed for this step.
9) From the product of step 2: 15-cis-Phytoene => all-trans-Phytofluene. 15-cis-Phytoene + Acceptor <=> all-trans-Phytofluene + Reduced acceptor (R09692, EC 1.3.99.28, 1.3.99.29, 1.3.99.31). Catalysed by phytoene desaturase: Rsph17029_1914.
10) all-trans-Phytofluene => all-trans-zeta-Carotene. all-trans-Phytofluene + Acceptor <=> all-trans-zeta-Carotene + Reduced acceptor (R04787, EC 1.3.99.28, 1.3.99.29, 1.3.99.31). Catalysed by phytoene desaturase: Rsph17029_1914.
11) all-trans-zeta-Carotene => all-trans-Neurosporene. all-trans-zeta-Carotene + Reduced acceptor + Oxygen <=> all-trans-Neurosporene + 2 H2O + Acceptor (R04798, EC 1.3.99.26, 1.3.99.28, 1.3.99.31). Catalysed by phytoene desaturase: Rsph17029_1914.
12) all-trans-Neurosporene => Lycopene. all-trans-Neurosporene + Reduced acceptor + Oxygen <=> Lycopene + Acceptor + 2 H2O (R04800, EC 1.3.99.26, 1.3.99.31). Catalysed by phytoene desaturase: Rsph17029_1914.

Reaction sequence 2
1) Lycopene => 1-Hydroxy-1,2-dihydrolycopene. Lycopene + H2O <=> 1-Hydroxy-1,2-dihydrolycopene (R07519, EC 4.2.1.131). Catalysed by carotenoid 1,2-hydratase: Rsph17029_1911.
2) 1-Hydroxy-1,2-dihydrolycopene => 3,4-Dehydrorhodopin. 1-Hydroxy-1,2-dihydrolycopene + Acceptor <=> 3,4-Dehydrorhodopin + Reduced acceptor (R07520, EC 1.3.99.27). Catalysed by 1-hydroxycarotenoid 3,4-desaturase: Rsph17029_1910.
3) 3,4-Dehydrorhodopin => Anhydrorhodovibrin. 3,4-Dehydrorhodopin + S-Adenosyl-L-methionine <=> Anhydrorhodovibrin + S-Adenosyl-L-homocysteine (R07521, EC 2.1.1.210). Catalysed by demethylspheroidene O-methyltransferase: Rsph17029_1908.
4) Anhydrorhodovibrin => Rhodovibrin. Anhydrorhodovibrin + H2O <=> Rhodovibrin (R07522, EC 4.2.1.131). Catalysed by carotenoid 1,2-hydratase: Rsph17029_1911.
5) Rhodovibrin <=> Hydroxyspirilloxanthin (R07523, EC 1.3.99.27). Catalysed by 1-hydroxycarotenoid 3,4-desaturase: Rsph17029_1910.
6) Hydroxyspirilloxanthin => Spirilloxanthin. Hydroxyspirilloxanthin + S-Adenosyl-L-methionine <=> Spirilloxanthin + S-Adenosyl-L-homocysteine (R07524, EC 2.1.1.210). Catalysed by demethylspheroidene O-methyltransferase: Rsph17029_1908.

Further reactions
- gamma-Carotene => 1'-Hydroxy-gamma-carotene. gamma-Carotene + H2O <=> 1'-Hydroxy-gamma-carotene (R07516, EC 4.2.1.131). Catalysed by carotenoid 1,2-hydratase: Rsph17029_1911.
- 1'-Hydroxy-1',2'-dihydro-beta,psi-caroten-4'-one => Thiothece-474. 1'-Hydroxy-1',2'-dihydro-beta,psi-caroten-4'-one + S-Adenosyl-L-methionine <=> Thiothece-474 + S-Adenosyl-L-homocysteine (R12753, EC 2.1.1.210). Catalysed by demethylspheroidene O-methyltransferase: Rsph17029_1908.
- Prephytoene diphosphate => 15-cis-Phytoene. Prephytoene diphosphate <=> all-trans-Phytoene + Diphosphate (R07270, EC 2.5.1.32). Catalysed by 15-cis-phytoene synthase: Rsph17029_1913.
- all-trans-Neurosporene => Chloroxanthin. all-trans-Neurosporene + H2O <=> Chloroxanthin (R07532, EC 4.2.1.131). Catalysed by carotenoid 1,2-hydratase: Rsph17029_1911.
- Chloroxanthin => 3,4-Dihydrospheroidene. Chloroxanthin + S-Adenosyl-L-methionine <=> 3,4-Dihydrospheroidene + S-Adenosyl-L-homocysteine (R07533, EC 2.1.1.210). Catalysed by demethylspheroidene O-methyltransferase: Rsph17029_1908.
- Chloroxanthin <=> Demethylspheroidene (R07534, EC 1.3.99.27). Catalysed by 1-hydroxycarotenoid 3,4-desaturase: Rsph17029_1910.
- Demethylspheroidene => Spheroidene. Demethylspheroidene + S-Adenosyl-L-methionine <=> Spheroidene + S-Adenosyl-L-homocysteine (R07535, EC 2.1.1.210). Catalysed by demethylspheroidene O-methyltransferase: Rsph17029_1908.
- Spheroidene => Hydroxyspheroidene. Spheroidene + H2O <=> Hydroxyspheroidene (R07536, EC 4.2.1.131). Catalysed by carotenoid 1,2-hydratase: Rsph17029_1911.
- Hydroxyspheroidene => Hydroxyspheroidenone. Hydroxyspheroidene + 2 Oxygen + 4 Reduced ferredoxin + 4 H+ <=> Hydroxyspheroidenone + 3 H2O + 4 Oxidized ferredoxin (R07538, EC 1.14.15.9). Catalysed by spheroidene monooxygenase: Rsph17029_1915.
- Spheroidene => Spheroidenone. Spheroidene + 2 Oxygen + 4 Reduced ferredoxin + 4 H+ <=> Spheroidenone + 3 H2O + 4 Oxidized ferredoxin (R07537, EC 1.14.15.9). Catalysed by spheroidene monooxygenase: Rsph17029_1915.
- Spheroidenone => Hydroxyspheroidenone. Spheroidenone + H2O <=> Hydroxyspheroidenone (R07539, EC 4.2.1.131). Catalysed by carotenoid 1,2-hydratase: Rsph17029_1911.
- 1-Hydroxy-1,2-dihydrolycopene => 3,4-Dihydroanhydrorhodovibrin. 1-Hydroxy-1,2-dihydrolycopene + S-Adenosyl-L-methionine <=> 3,4-Dihydroanhydrorhodovibrin + S-Adenosyl-L-homocysteine (R07527, EC 2.1.1.210). Catalysed by demethylspheroidene O-methyltransferase: Rsph17029_1908.
- 3,4-Dihydroanhydrorhodovibrin => 3',4'-Dihydrorhodovibrin. 3,4-Dihydroanhydrorhodovibrin + H2O <=> 3',4'-Dihydrorhodovibrin (R07528, EC 4.2.1.131). Catalysed by carotenoid 1,2-hydratase: Rsph17029_1911.
- 3',4'-Dihydrorhodovibrin => 3,4,3',4'-Tetrahydrospirilloxanthin. 3',4'-Dihydrorhodovibrin + S-Adenosyl-L-methionine <=> 3,4,3',4'-Tetrahydrospirilloxanthin + S-Adenosyl-L-homocysteine (R07529, EC 2.1.1.210). Catalysed by demethylspheroidene O-methyltransferase: Rsph17029_1908.
- Spirilloxanthin => 2-Ketospirilloxanthin. Spirilloxanthin + 2 Oxygen + 4 Reduced ferredoxin + 4 H+ <=> 2-Ketospirilloxanthin + 3 H2O + 4 Oxidized ferredoxin (R07525, EC 1.14.15.9). Catalysed by spheroidene monooxygenase: Rsph17029_1915.
- 2-Ketospirilloxanthin => 2,2'-Diketospirilloxanthin. 2-Ketospirilloxanthin + 2 Oxygen + 4 Reduced ferredoxin + 4 H+ <=> 2,2'-Diketospirilloxanthin + 3 H2O + 4 Oxidized ferredoxin (R07526, EC 1.14.15.9). Catalysed by spheroidene monooxygenase: Rsph17029_1915.
- Chlorobactene => Hydroxychlorobactene. Chlorobactene + H2O <=> Hydroxychlorobactene (R07543, EC 4.2.1.131). Catalysed by carotenoid 1,2-hydratase: Rsph17029_1911.
- 1'-Hydroxy-gamma-carotene <=> 1'-Hydroxytorulene (R07517, EC 1.14.99.-). Catalysed by 1-hydroxycarotenoid 3,4-desaturase: Rsph17029_1910.

Name of this pathway: Carotenoid biosynthesis - Cereibacter sphaeroides ATCC 17029
KEGG pathway rsh00906
Class: Metabolism > Metabolism of terpenoids and polyketides

Modules complete in this genome
- Lycopene biosynthesis, geranylgeranyl-PP => lycopene (M00097)
- Spirilloxanthin biosynthesis, bacteria, lycopene => spirilloxanthin (M01039)
